L-threonine degradation II in Stanieria cyanosphaera
Subsystem of Stanieria-Cyanosphaera (paromita98/RECONSTRUCTION-OF-GENOME-SCALE-METABOLIC-MODEL), a genome-scale metabolic model of Stanieria cyanosphaera. It holds 3 reactions and 2 genes.

1. Acetyl-CoA:glycine C-acetyltransferase (rxn00273_c0), EC 2.3.1.29
   Acetyl-CoA + Glycine ⇌ CoA + 2-Amino-acetoacetate  (cytosol)
   Genes: NC_019748_1_1406419_1405295 or NC_019748_1_4781101_4782246

2. Acetyl-CoA:glycine C-acetyltransferase (rxn00274_c0), EC 2.3.1.29
   Acetyl-CoA + Glycine ⇌ CoA + L-2-Amino-acetoacetate  (cytosol)
   Genes: NC_019748_1_1406419_1405295 or NC_019748_1_4781101_4782246
   KEGG R00371; MetaNetX MNXR100313

3. L-Threonine:NAD+ oxidoreductase (rxn01068_c0), EC 1.1.1.103
   NAD + L-Threonine → H+ + NADH + L-2-Amino-acetoacetate  (cytosol)
   KEGG R01465; MetaNetX MNXR103402